minNW_allOutput (diCenzo-GC/Tn-Core): Purine metabolism
Organism: an organism or community that the file does not name
24 reactions and 25 genes.
The model file names no subsystems; reactions are grouped by the subsystem or pathway that their identifiers have in BiGG, VMH, KEGG or MetaCyc, so a group may be only a fragment of its pathway.

1. IMP 1,2-hydrolase (decyclizing), EC 2.1.2.3, 3.5.4.10
   H2O + IMP ⇌ FAICAR  (cytosol)
   Genes: smc04088 and smc04088
   Note: PROTEIN_ASSOCIATION:(purH and purH);KEGG_RID:R01127;PROTEIN_CLASS:3.5.4.10

2. 10-Formyltetrahydrofolate:5'-phosphoribosyl-5-amino-4-, EC 2.1.2.3
   10-Formyltetrahydrofolate + AICAR ⇌ Tetrahydrofolate + FAICAR  (cytosol)
   Genes: smc04088 and smc04088
   Note: PROTEIN_ASSOCIATION:(purH and purH);KEGG_RID:R04560;PROTEIN_CLASS:2.1.2.3

3. 10-Formyltetrahydrofolate:5'-phosphoribosylglycinamide, EC 2.1.2.2
   10-Formyltetrahydrofolate + GAR ⇌ H+ + Tetrahydrofolate + N-Formyl-GAR  (cytosol)
   Genes: smc00614
   Note: PROTEIN_ASSOCIATION:purN;KEGG_RID:R04325;PROTEIN_CLASS:2.1.2.2

4. 5'-Phosphoribosylformylglycinamide:L-glutamine amido-ligase, EC 6.3.5.3
   ATP + H2O + L-Glutamine + N-Formyl-GAR → H+ + ADP + Phosphate + L-Glutamate + 5'-Phosphoribosylformylglycinamidine  (cytosol)
   Genes: smc00494 and smc00488 and smc00493
   Note: PROTEIN_ASSOCIATION:(smc00494 and purL and purQ);KEGG_RID:R04463;PROTEIN_CLASS:6.3.5.3

5. 2-(Formamido)-N1-(5-phosphoribosyl)acetamidine cyclo-ligase, EC 6.3.3.1
   ATP + 5'-Phosphoribosylformylglycinamidine ⇌ H+ + ADP + Phosphate + AIR  (cytosol)
   Genes: smc00615
   Note: PROTEIN_ASSOCIATION:purM;KEGG_RID:R04208;PROTEIN_CLASS:6.3.3.1

6. Adenosine:orthophosphate ribosyltransferase, EC 2.4.2.1
   H+ + Phosphate + Adenosine ⇌ Adenine + Ribose 1-phosphate  (cytosol)
   Genes: smc00850 or smc04123
   Note: PROTEIN_ASSOCIATION:(smc00850 or deoD);KEGG_RID:R01561;PROTEIN_CLASS:2.4.2.1

7. Adenosine ribohydrolase, EC 3.2.2.1, 3.2.2.7, 3.2.2.8
   H2O + Adenosine ⇌ Adenine + D-Ribose  (cytosol)
   Genes: smc03175 or smc01105 or smb21277
   Note: PROTEIN_ASSOCIATION:(smc03175 or smc01105 or smb21277);KEGG_RID:R01245;PROTEIN_CLASS:3.2.2.8

8. AMP:pyrophosphate phosphoribosyltransferase, EC 2.4.2.7, 2.4.2.8
   Adenine + PRPP → PPi + AMP  (cytosol)
   Genes: smc02698
   Note: PROTEIN_ASSOCIATION:apt;KEGG_RID:R00190;PROTEIN_CLASS:2.4.2.7

9. 1-(5-Phosphoribosyl)-5-amino-4-carboxyimidazole:L-aspartate ligase, EC 6.3.2.6
   ATP + 5'-Phosphoribosyl-4-carboxy-5-aminoimidazole + L-Aspartate → 2 H+ + ADP + Phosphate + SAICAR  (cytosol)
   Genes: smc00495
   Note: PROTEIN_ASSOCIATION:purC;KEGG_RID:R04591;PROTEIN_CLASS:6.3.2.6

10. 1-(5'-Phosphoribosyl)-5-amino-4-(N-succinocarboxamide)-imidazole, EC 4.3.2.2
   SAICAR ⇌ Fumarate + AICAR  (cytosol)
   Genes: smc00508
   Note: PROTEIN_ASSOCIATION:purB;KEGG_RID:R04559;PROTEIN_CLASS:4.3.2.2

11. N6-(1,2-Dicarboxyethyl)AMP AMP-lyase, EC 4.3.2.2
   Adenylosuccinate ⇌ Fumarate + AMP  (cytosol)
   Genes: smc00508
   Note: PROTEIN_ASSOCIATION:purB;KEGG_RID:R01083;PROTEIN_CLASS:4.3.2.2

12. 5-Phosphoribosylamine:pyrophosphate phosphoribosyltransferase, EC 2.4.2.14
   H2O + L-Glutamine + PRPP → PPi + L-Glutamate + 5-Phosphoribosylamine  (cytosol)
   Genes: smc00554
   Note: PROTEIN_ASSOCIATION:purF;KEGG_RID:R01072;PROTEIN_CLASS:2.4.2.14

13. 5-Phospho-D-ribosylamine:glycine ligase (ADP-forming), EC 6.3.4.13
   Glycine + ATP + 5-Phosphoribosylamine → H+ + ADP + Phosphate + GAR  (cytosol)
   Genes: smc00993
   Note: PROTEIN_ASSOCIATION:purD;KEGG_RID:R04144;PROTEIN_CLASS:6.3.4.13

14. IMP:NAD+ oxidoreductase, EC 1.1.1.205
   H2O + NAD + IMP ⇌ H+ + NADH + XMP  (cytosol)
   Genes: smc00815
   Note: PROTEIN_ASSOCIATION:guaB;KEGG_RID:R01130;PROTEIN_CLASS:1.1.1.205

15. Xanthosine-5'-phosphate:L-glutamine amido-ligase (AMP-forming), EC 6.3.5.2
   ATP + H2O + L-Glutamine + XMP → H+ + PPi + L-Glutamate + AMP + GMP  (cytosol)
   Genes: smc00394
   Note: PROTEIN_ASSOCIATION:guaA;KEGG_RID:R01231;PROTEIN_CLASS:6.3.5.2

16. ATP:(d)GMP phosphotransferase, EC 2.7.4.8
   ATP + GMP ⇌ ADP + GDP  (cytosol)
   Genes: smc00577 or smb21170
   Note: PROTEIN_ASSOCIATION:(gmk or smb21170);KEGG_RID:R00332;PROTEIN_CLASS:2.7.4.8

17. ATP:AMP phosphotransferase, EC 2.7.4.3
   ATP + AMP ⇌ 2 ADP  (cytosol)
   Genes: smc01288
   Note: PROTEIN_ASSOCIATION:adk;KEGG_RID:R00127;PROTEIN_CLASS:2.7.4.3

18. IMP:L-aspartate ligase (GDP-forming), EC 6.3.4.4
   L-Aspartate + GTP + IMP → 2 H+ + Phosphate + GDP + Adenylosuccinate  (cytosol)
   Genes: smc00643
   Note: PROTEIN_ASSOCIATION:purA;KEGG_RID:R01135;PROTEIN_CLASS:6.3.4.4

19. ATP:nucleoside-diphosphate phosphatransferase, EC 2.7.4.6
   ATP + GDP ⇌ ADP + GTP  (cytosol)
   Genes: smc00595
   Note: PROTEIN_ASSOCIATION:ndk;KEGG_RID:R00330;PROTEIN_CLASS:2.7.4.6

20. ATP:carbamate phosphotransferase, EC 2.7.2.2
   ATP + CO2 + NH3 ⇌ H+ + ADP + Carbamoylphosphate  (cytosol)
   Genes: sma0697
   Note: PROTEIN_ASSOCIATION:arcC;PROTEIN_CLASS:2.7.2.2

21. Ribonucleotide reductase: ADP, EC 1.17.4.1
   ADP + trdrd → H2O + trdox + dADP  (cytosol)
   Genes: smc01237
   Note: PROTEIN_ASSOCIATION:nrdJ;PROTEIN_CLASS:1.17.4.1

22. ATP:nucleoside-diphosphate phosphatransferase, EC 2.7.4.6
   ATP + dADP ⇌ ADP + dATP  (cytosol)
   Genes: smc00595
   Note: PROTEIN_ASSOCIATION:ndk;KEGG_RID:R01137;PROTEIN_CLASS:2.7.4.6

23. Ribonucleotide reductase: GDP, EC 1.17.4.1
   trdrd + GDP → H2O + trdox + dGDP  (cytosol)
   Genes: smc01237
   Note: PROTEIN_ASSOCIATION:nrdJ;PROTEIN_CLASS:1.17.4.1

24. ATP:nucleoside-diphosphate phosphatransferase, EC 2.7.4.6
   ATP + dGDP ⇌ ADP + dGTP  (cytosol)
   Genes: smc00595
   Note: PROTEIN_ASSOCIATION:ndk;KEGG_RID:R01857;PROTEIN_CLASS:2.7.4.6

Genes: smc00615, smc04088, smc00595, smc00850, smc04123, smc00577, smb21170, smc00508, smc00495, smc00494, smc00488, smc00493, smc03175, smc01105, smb21277, smc00394, smc00554, smc00815, smc01288, smc02698, smc00643, smc00614, smc00993, sma0697, smc01237